# Metabolic pathways - Nodularia sphaerocarpa (part 6 of 7)
KEGG pathway nsph01100
Organism: Nodularia sphaerocarpa (Prokaryotes > Bacteria > Cyanobacteriota > Nodularia)
Derived from the reference map by orthology, which does not show that the pathway is active here.

[Further reactions]
GTP <=> Guanosine 3'-diphosphate 5'-triphosphate. ATP + GTP <=> AMP + Guanosine 3'-diphosphate 5'-triphosphate (R00429, EC 2.7.6.5). Catalysed by GTP diphosphokinase / guanosine-3',5'-bis(diphosphate) 3'-diphosphatase: relA_1 (BDGGKGIB_01242).
Guanosine 3'-diphosphate 5'-triphosphate <=> Guanosine 3',5'-bis(diphosphate). Guanosine 3'-diphosphate 5'-triphosphate + H2O <=> Guanosine 3',5'-bis(diphosphate) + Orthophosphate (R03409, EC 3.6.1.11, 3.6.1.40). Catalysed by exopolyphosphatase / guanosine-5'-triphosphate,3'-diphosphate pyrophosphatase: ppx (BDGGKGIB_03958).
Guanosine 3',5'-bis(diphosphate) <=> GDP. Guanosine 3',5'-bis(diphosphate) + H2O <=> GDP + Diphosphate (R00336, EC 3.1.7.2). Catalysed by GTP diphosphokinase / guanosine-3',5'-bis(diphosphate) 3'-diphosphatase: relA_1.
GDP <=> GTP. GTP + Pyruvate <=> GDP + Phosphoenolpyruvate (R00430, EC 2.7.1.40). Catalysed by pyruvate kinase: pyk.
GTP <=> 3',5'-Cyclic GMP. GTP <=> 3',5'-Cyclic GMP + Diphosphate (R00434, EC 4.6.1.1). Catalysed by adenylate cyclase: cyaA_2 (BDGGKGIB_03705).
Xanthosine 5'-phosphate <=> Xanthosine. Xanthosine 5'-phosphate + H2O <=> Xanthosine + Orthophosphate (R02719, EC 3.1.3.5). Catalysed by 5'/3'-nucleotidase: surE_1, surE_2.
GTP <=> dGTP. dGTP + Thioredoxin disulfide + H2O <=> GTP + Thioredoxin (R02020, EC 1.17.4.2). Catalysed by ribonucleotide reductase, class II: rtpR (BDGGKGIB_00893).
dGTP <=> dGMP. dGTP + H2O <=> dGMP + Diphosphate (R01855, EC 3.6.1.-). Catalysed by XTP/dITP diphosphohydrolase: BDGGKGIB_01626.
Deoxyguanosine <=> dGMP. dGMP + H2O <=> Deoxyguanosine + Orthophosphate (R01968, EC 3.1.3.5). Catalysed by 5'/3'-nucleotidase: surE_1, surE_2.
Tetrahydrofolate <=> 10-Formyltetrahydrofolate. 10-Formyltetrahydrofolate + H2O <=> Formate + Tetrahydrofolate (R00944, EC 3.5.1.10). Catalysed by formyltetrahydrofolate deformylase: purU (BDGGKGIB_03639).
Folinic acid <=> 5,10-Methenyltetrahydrofolate. ATP + Folinic acid + H+ <=> ADP + Orthophosphate + 5,10-Methenyltetrahydrofolate (R02301, EC 6.3.3.2). Catalysed by 5-formyltetrahydrofolate cyclo-ligase: ygfA (BDGGKGIB_01864).
Tetrahydrofolate <=> 10-Formyltetrahydrofolate. L-Methionyl-tRNA + 10-Formyltetrahydrofolate <=> Tetrahydrofolate + N-Formylmethionyl-tRNA (R03940, EC 2.1.2.9). Catalysed by methionyl-tRNA formyltransferase: fmt (BDGGKGIB_00787).
Tetrahydrofolate <=> 5,10-Methenyltetrahydrofolate. 5'-Phosphoribosylglycinamide + 5,10-Methenyltetrahydrofolate + H2O <=> 5'-Phosphoribosyl-N-formylglycinamide + Tetrahydrofolate (R04326, EC 2.1.2.2). Catalysed by phosphoribosylglycinamide formyltransferase 1: purN.
Thiosulfate <=> Sulfite. Thiosulfate + Cyanide ion <=> Sulfite + Thiocyanate (R01931, EC 2.8.1.1). Catalysed by thiosulfate/3-mercaptopyruvate sulfurtransferase: sseA.
Sulfate <=> Adenylyl sulfate. ADP + Sulfate <=> Orthophosphate + Adenylyl sulfate (R00530, EC 2.7.7.5). Catalysed by sulfate adenylyltransferase (ADP) / ATP adenylyltransferase: BDGGKGIB_04495.
Adenylyl sulfate <=> P1,P4-Bis(5'-adenosyl)tetraphosphate. Adenylyl sulfate + ATP <=> Sulfate + P1,P4-Bis(5'-adenosyl)tetraphosphate (R01618, EC 2.7.7.53). Catalysed by sulfate adenylyltransferase (ADP) / ATP adenylyltransferase: BDGGKGIB_04495.
Adenosine <=> Adenine. Adenosine + Orthophosphate <=> Adenine + alpha-D-Ribose 1-phosphate (R01561, EC 2.4.2.1). Catalysed by purine-nucleoside/S-methyl-5'-thioadenosine phosphorylase / adenosine deaminase: BDGGKGIB_01883.
AMP <=> Adenine. AMP + Diphosphate <=> Adenine + 5-Phospho-alpha-D-ribose 1-diphosphate (R00190, EC 2.4.2.7). Catalysed by adenine phosphoribosyltransferase: apt (BDGGKGIB_00508).
P1,P4-Bis(5'-adenosyl)tetraphosphate <=> ADP. ADP + ATP <=> Orthophosphate + P1,P4-Bis(5'-adenosyl)tetraphosphate (R00126, EC 2.7.7.53). Catalysed by sulfate adenylyltransferase (ADP) / ATP adenylyltransferase: BDGGKGIB_04495.
ATP <=> 3',5'-Cyclic AMP. ATP <=> 3',5'-Cyclic AMP + Diphosphate (R00089, EC 4.6.1.1). Catalysed by adenylate cyclase: cyaA_2.
3',5'-Cyclic AMP <=> AMP. 3',5'-Cyclic AMP + H2O <=> AMP (R00191, EC 3.1.4.53). Catalysed by 3',5'-cyclic-AMP phosphodiesterase: cpdA_2 (BDGGKGIB_01497).
ATP <=> dATP. dATP + Thioredoxin disulfide + H2O <=> ATP + Thioredoxin (R02014, EC 1.17.4.2). Catalysed by ribonucleotide reductase, class II: rtpR.
dATP <=> dADP. dATP + Pyruvate <=> dADP + Phosphoenolpyruvate (R01138, EC 2.7.1.40). Catalysed by pyruvate kinase: pyk.
dADP <=> dAMP. ATP + dAMP <=> ADP + dADP (R01547, EC 2.7.4.3). Catalysed by adenylate kinase: adk_1, adk_2.
dAMP <=> Deoxyadenosine. dAMP + H2O <=> Deoxyadenosine + Orthophosphate (R02088, EC 3.1.3.5). Catalysed by 5'/3'-nucleotidase: surE_1, surE_2.
Deoxyadenosine <=> Deoxyinosine. Deoxyadenosine + H2O <=> Deoxyinosine + Ammonia (R02556, EC 3.5.4.4). Catalysed by adenosine deaminase: BDGGKGIB_02559.
Cob(I)yrinate a,c diamide <=> Adenosyl cobyrinate a,c diamide. Cob(I)yrinate a,c diamide + ATP <=> Adenosyl cobyrinate a,c diamide + Triphosphate (R05220, EC 2.5.1.17). Catalysed by cob(I)alamin adenosyltransferase: cobO_1; cob(I)alamin adenosyltransferase: cobO_2, btuR.
Phytyl diphosphate <=> Geranylgeranyl diphosphate. Geranylgeranyl diphosphate + 3 H+ + 3 NADPH <=> Phytyl diphosphate + 3 NADP+ (R02063, EC 1.3.1.83). Catalysed by geranylgeranyl diphosphate/geranylgeranyl-bacteriochlorophyllide a reductase: kmo_1 (BDGGKGIB_01472).
1-(5'-Phosphoribosyl)-5-amino-4-imidazolecarboxamide <=> 5-Amino-4-imidazolecarboxyamide. 1-(5'-Phosphoribosyl)-5-amino-4-imidazolecarboxamide + Diphosphate <=> 5-Amino-4-imidazolecarboxyamide + 5-Phospho-alpha-D-ribose 1-diphosphate (R04378, EC 2.4.2.7). Catalysed by adenine phosphoribosyltransferase: apt.
Dimethylallyl diphosphate <=> tRNA containing 6-isopentenyladenosine. Dimethylallyl diphosphate + tRNA adenine <=> Diphosphate + tRNA containing 6-isopentenyladenosine (R01122, EC 2.5.1.75). Catalysed by tRNA dimethylallyltransferase: miaA (BDGGKGIB_03417).
3-Methyl-2-oxobutanoic acid <=> L-Valine. L-Valine + Pyruvate <=> 3-Methyl-2-oxobutanoic acid + L-Alanine (R01215, EC 2.6.1.66). Catalysed by valine--pyruvate aminotransferase: avtA (BDGGKGIB_02948).
3-Methyl-2-oxobutanoic acid <=> L-Valine. L-Valine + H2O + NAD+ <=> 3-Methyl-2-oxobutanoic acid + Ammonia + NADH + H+ (R01434, EC 1.4.1.9). Catalysed by leucine dehydrogenase: ldh (BDGGKGIB_00537).
(S)-3-Methyl-2-oxopentanoic acid <=> L-Isoleucine. L-Isoleucine + NAD+ + H2O <=> (S)-3-Methyl-2-oxopentanoic acid + Ammonia + NADH + H+ (R02196, EC 1.4.1.9). Catalysed by leucine dehydrogenase: ldh.
D-Fructose <=> D-Fructose 6-phosphate. ATP + D-Fructose <=> ADP + D-Fructose 6-phosphate (R00760, EC 2.7.1.4). Catalysed by fructokinase: scrK (BDGGKGIB_04559).
D-Fructose 1-phosphate <=> Glycerone phosphate. D-Fructose 1-phosphate <=> Glycerone phosphate + D-Glyceraldehyde (R02568, EC 4.1.2.13). Catalysed by fructose-bisphosphate aldolase, class II: fda; fructose-bisphosphate aldolase, class I: fbaB.
beta-D-Glucose <=> beta-D-Glucose 6-phosphate. ATP + beta-D-Glucose <=> ADP + beta-D-Glucose 6-phosphate (R01600, EC 2.7.1.2). Catalysed by glucokinase: glk; glucokinase: glkA_1, glkA_2.
beta-D-Glucose <=> beta-D-Glucose 6-phosphate. Polyphosphate + beta-D-Glucose <=> Polyphosphate + beta-D-Glucose 6-phosphate (R02187, EC 2.7.1.63). Catalysed by polyphosphate glucokinase: ppgK.
CTP <=> CMP. CTP + H2O <=> CMP + Diphosphate (R00515, EC 3.6.1.-). Catalysed by nucleoside triphosphate pyrophosphatase: BDGGKGIB_03698.
CMP <=> Cytidine. CMP + H2O <=> Cytidine + Orthophosphate (R00511, EC 3.1.3.5). Catalysed by 5'/3'-nucleotidase: surE_1, surE_2.
Uracil <=> Cytosine. Cytosine + H2O <=> Uracil + Ammonia (R00974, EC 3.5.4.1). Catalysed by cytosine/creatinine deaminase: tadA_1 (BDGGKGIB_00604).
CDP <=> CMP. ATP + CMP <=> ADP + CDP (R00512, EC 2.7.4.25). Catalysed by pantoate ligase / CMP/dCMP kinase: panC.
CTP <=> dCTP. dCTP + Thioredoxin disulfide + H2O <=> CTP + Thioredoxin (R02022, EC 1.17.4.2). Catalysed by ribonucleotide reductase, class II: rtpR.
dCTP <=> dUTP. dCTP + H2O <=> dUTP + Ammonia (R02325, EC 3.5.4.13). Catalysed by dCTP deaminase: dcd (BDGGKGIB_00211).
dUTP <=> UTP. dUTP + Thioredoxin disulfide + H2O <=> UTP + Thioredoxin (R02023, EC 1.17.4.2). Catalysed by ribonucleotide reductase, class II: rtpR.
dUDP <=> dUMP. ATP + dUMP <=> ADP + dUDP (R02098, EC 2.7.4.9). Catalysed by dTMP kinase: tmk.
L-Serine <=> 5,10-Methylenetetrahydromethanopterin. L-Serine + 5,6,7,8-Tetrahydromethanopterin <=> 5,10-Methylenetetrahydromethanopterin + Glycine + H2O (R09099, EC 2.1.2.1). Catalysed by glycine hydroxymethyltransferase: glyA.
N-Acetyl-D-glucosamine <=> N-Acetyl-D-mannosamine (R01207, EC 5.1.3.8). Catalysed by N-acylglucosamine 2-epimerase: ce (BDGGKGIB_01820).
Chitobiose <=> N-Acetyl-D-glucosamine. Chitobiose + H2O <=> 2 N-Acetyl-D-glucosamine (R00022, EC 3.2.1.52). Catalysed by beta-N-acetylhexosaminidase: BDGGKGIB_01297.
Uroporphyrinogen I <=> Coproporphyrinogen I. Uroporphyrinogen I <=> Coproporphyrinogen I + 4 CO2 (R04972, EC 4.1.1.37). Catalysed by uroporphyrinogen decarboxylase: hemE.
Protoporphyrin <=> Magnesium protoporphyrin. ATP + Protoporphyrin + Magnesium cation + H2O <=> ADP + Orthophosphate + Magnesium protoporphyrin + 2 H+ (R03877, EC 6.6.1.1). Catalysed by magnesium chelatase subunit H: cobN_1 (BDGGKGIB_01518), cobN_3 (BDGGKGIB_04363); magnesium chelatase subunit D: bchI_1 (BDGGKGIB_01337); magnesium chelatase subunit I: bchI_2 (BDGGKGIB_03652).
Magnesium protoporphyrin <=> Magnesium protoporphyrin monomethyl ester. S-Adenosyl-L-methionine + Magnesium protoporphyrin <=> S-Adenosyl-L-homocysteine + Magnesium protoporphyrin monomethyl ester (R04237, EC 2.1.1.11). Catalysed by magnesium-protoporphyrin O-methyltransferase: chlM (BDGGKGIB_01411).
Links NADPH + Magnesium protoporphyrin monomethyl ester and NADP+ + Divinylprotochlorophyllide. Magnesium protoporphyrin monomethyl ester + 3 NADPH + 3 H+ + 3 Oxygen <=> Divinylprotochlorophyllide + 3 NADP+ + 5 H2O (R10068, EC 1.14.13.81). Catalysed by magnesium-protoporphyrin IX monomethyl ester (oxidative) cyclase: BDGGKGIB_01525, BDGGKGIB_03679, BDGGKGIB_04480.
Protochlorophyllide <=> Chlorophyllide. Chlorophyllide + NADP+ <=> Protochlorophyllide + NADPH + H+ (R03845, EC 1.3.1.33). Catalysed by protochlorophyllide reductase: fadH (BDGGKGIB_03428).
Chlorophyllide <=> Chlorophyll a. Chlorophyllide + Phytyl diphosphate <=> Chlorophyll a + Diphosphate (R06284, EC 2.5.1.62). Catalysed by chlorophyll/bacteriochlorophyll a synthase: menA_1 (BDGGKGIB_00678).
Protochlorophyllide <=> Chlorophyllide. Chlorophyllide + Oxidized ferredoxin + 2 ADP + 2 Orthophosphate <=> Protochlorophyllide + Reduced ferredoxin + 2 ATP + 2 H2O (R06282, EC 1.3.7.7). Catalysed by light-independent protochlorophyllide reductase subunit L: chlL (BDGGKGIB_02682); light-independent protochlorophyllide reductase subunit N: chlN (BDGGKGIB_02680); light-independent protochlorophyllide reductase subunit B: chlB_2 (BDGGKGIB_02907).
Divinylprotochlorophyllide <=> Protochlorophyllide. Protochlorophyllide + 2 Oxidized ferredoxin <=> Divinylprotochlorophyllide + 2 Reduced ferredoxin + 2 H+ (R11519, EC 1.3.7.13). Catalysed by 3,8-divinyl protochlorophyllide a 8-vinyl-reductase (ferredoxin): BDGGKGIB_02544.
Heme <=> Heme O. Heme + H2O + trans,trans-Farnesyl diphosphate <=> Heme O + Diphosphate (R07411, EC 2.5.1.141). Catalysed by heme o synthase: ctaB (BDGGKGIB_04430).
Heme O <=> Heme A. Heme O + H2O + 2 Acceptor <=> Heme A + 2 Reduced acceptor (R07412, EC 1.17.99.9). Catalysed by heme a synthase: ctaA (BDGGKGIB_04429).
Heme <=> Biliverdin. Heme + 6 Reduced ferredoxin + 3 Oxygen + 6 H+ <=> Biliverdin + Fe2+ + CO + 6 Oxidized ferredoxin + 3 H2O (R11579, EC 1.14.15.20). Catalysed by heme oxygenase (biliverdin-producing, ferredoxin): pbsA1 (BDGGKGIB_02357).
Hydroxyproline <=> L-1-Pyrroline-3-hydroxy-5-carboxylate. Hydroxyproline + NAD+ <=> L-1-Pyrroline-3-hydroxy-5-carboxylate + NADH + H+ (R03291, EC 1.5.1.2). Catalysed by pyrroline-5-carboxylate reductase: proC.
Hydroxyproline <=> L-1-Pyrroline-3-hydroxy-5-carboxylate. Hydroxyproline + NADP+ <=> L-1-Pyrroline-3-hydroxy-5-carboxylate + NADPH + H+ (R03293, EC 1.5.1.2). Catalysed by pyrroline-5-carboxylate reductase: proC.
UMP <=> UTP. UTP + H2O <=> UMP + Diphosphate (R00662, EC 3.6.1.-). Catalysed by nucleoside triphosphate pyrophosphatase: BDGGKGIB_03698.
UMP <=> Uridine. UMP + H2O <=> Uridine + Orthophosphate (R00963, EC 3.1.3.5). Catalysed by 5'/3'-nucleotidase: surE_1, surE_2.
UMP <=> Uracil. UMP + Diphosphate <=> Uracil + 5-Phospho-alpha-D-ribose 1-diphosphate (R00966, EC 2.4.2.9). Catalysed by uracil phosphoribosyltransferase: upp (BDGGKGIB_01215); pyrimidine operon attenuation protein / uracil phosphoribosyltransferase: pyrR (BDGGKGIB_00970).
Thiamin diphosphate <=> Thiamin monophosphate. Thiamin diphosphate + H2O <=> Thiamin monophosphate + Orthophosphate (R00615, EC 3.6.1.-). Catalysed by ribosome biogenesis GTPase / thiamine phosphate phosphatase: rsgA.
Thiamin diphosphate <=> Thiamin triphosphate. Thiamin diphosphate + ADP <=> Thiamin triphosphate + AMP (R11319, EC 2.7.4.3). Catalysed by adenylate kinase: adk_1, adk_2.
Inositol 1-phosphate <=> myo-Inositol. Inositol 1-phosphate + H2O <=> myo-Inositol + Orthophosphate (R01185, EC 3.1.3.25). Catalysed by myo-inositol-1(or 4)-monophosphatase: suhB_1, suhB_2.
2-Polyprenyl-6-methoxyphenol <=> 2-Polyprenyl-6-methoxy-1,4-benzoquinone. 2-Polyprenyl-6-methoxyphenol + Oxygen <=> 2-Polyprenyl-6-methoxy-1,4-benzoquinone + H2O (R08773, EC 1.14.13.-). Catalysed by 2-octaprenyl-6-methoxyphenol hydroxylase: ubiF.
Links Ubiquinol and Ubiquinone. 2 Ubiquinol + Oxygen + 4 H+ <=> 2 Ubiquinone + 2 H2O + 4 H+ (R11325, EC 7.1.1.7). Catalysed by cytochrome bd ubiquinol oxidase subunit I: cydA (BDGGKGIB_04417); cytochrome bd ubiquinol oxidase subunit II: cydB (BDGGKGIB_04416).
Carboxynorspermidine <=> Norspermidine. Carboxynorspermidine <=> Norspermidine + CO2 (R09082, EC 4.1.1.96). Catalysed by carboxynorspermidine decarboxylase: suoC (BDGGKGIB_04046).
L-Aspartate 4-semialdehyde <=> L-Homocysteine. Hydrogen sulfide + L-Aspartate 4-semialdehyde + 2 Reduced ferredoxin + 2 H+ <=> L-Homocysteine + H2O + 2 Oxidized ferredoxin (R12505, EC 2.8.1.16). Catalysed by L-aspartate semialdehyde sulfurtransferase: BDGGKGIB_02331; L-aspartate semialdehyde sulfurtransferase ferredoxin: cutD (BDGGKGIB_01701).
meso-2,6-Diaminoheptanedioate <=> UDP-N-acetylmuramoyl-L-alanyl-gamma-D-glutamyl-meso-2,6-diaminopimelate. ATP + UDP-N-acetylmuramoyl-L-alanyl-D-glutamate + meso-2,6-Diaminoheptanedioate <=> ADP + Orthophosphate + UDP-N-acetylmuramoyl-L-alanyl-gamma-D-glutamyl-meso-2,6-diaminopimelate (R02788, EC 6.3.2.13). Catalysed by UDP-N-acetylmuramoyl-L-alanyl-D-glutamate--2,6-diaminopimelate ligase: murE (BDGGKGIB_03721).
UDP-N-acetylmuramoyl-L-alanyl-gamma-D-glutamyl-meso-2,6-diaminopimelate <=> UDP-N-acetylmuramoyl-L-alanyl-D-glutamyl-6-carboxy-L-lysyl-D-alanyl-D-alanine. ATP + UDP-N-acetylmuramoyl-L-alanyl-gamma-D-glutamyl-meso-2,6-diaminopimelate + D-Alanyl-D-alanine <=> ADP + Orthophosphate + UDP-N-acetylmuramoyl-L-alanyl-D-glutamyl-6-carboxy-L-lysyl-D-alanyl-D-alanine (R04617, EC 6.3.2.10). Catalysed by UDP-N-acetylmuramoyl-tripeptide--D-alanyl-D-alanine ligase: murF (BDGGKGIB_04091).
UDP-N-acetylmuramoyl-L-alanyl-D-glutamyl-6-carboxy-L-lysyl-D-alanyl-D-alanine <=> Undecaprenyl-diphospho-N-acetylmuramoyl-L-alanyl-D-glutamyl-meso-2,6-diaminopimeloyl-D-alanyl-D-alanine. UDP-N-acetylmuramoyl-L-alanyl-D-glutamyl-6-carboxy-L-lysyl-D-alanyl-D-alanine + di-trans,poly-cis-Undecaprenyl phosphate <=> UMP + Undecaprenyl-diphospho-N-acetylmuramoyl-L-alanyl-D-glutamyl-meso-2,6-diaminopimeloyl-D-alanyl-D-alanine (R05630, EC 2.7.8.13). Catalysed by phospho-N-acetylmuramoyl-pentapeptide-transferase: mraY (BDGGKGIB_02256).
Undecaprenyl-diphospho-N-acetylmuramoyl-L-alanyl-D-glutamyl-meso-2,6-diaminopimeloyl-D-alanyl-D-alanine <=> Undecaprenyl-diphospho-N-acetylmuramoyl-(N-acetylglucosamine)-L-alanyl-D-glutamyl-meso-2,6-diaminopimeloyl-D-alanyl-D-alanine. Undecaprenyl-diphospho-N-acetylmuramoyl-L-alanyl-D-glutamyl-meso-2,6-diaminopimeloyl-D-alanyl-D-alanine + UDP-N-acetyl-alpha-D-glucosamine <=> Undecaprenyl-diphospho-N-acetylmuramoyl-(N-acetylglucosamine)-L-alanyl-D-glutamyl-meso-2,6-diaminopimeloyl-D-alanyl-D-alanine + UDP (R05032, EC 2.4.1.227). Catalysed by UDP-N-acetylglucosamine--N-acetylmuramyl-(pentapeptide) pyrophosphoryl-undecaprenol N-acetylglucosamine transferase: murG_1 (BDGGKGIB_01236).
Sucrose <=> D-Glucose + D-Fructose. Sucrose + H2O <=> D-Fructose + D-Glucose (R00801, EC 3.2.1.20, 3.2.1.26). Catalysed by alpha-glucosidase: BDGGKGIB_02490; beta-fructofuranosidase: BDGGKGIB_02547, BDGGKGIB_04298.
UDP-glucose <=> Sucrose. UDP-glucose + D-Fructose <=> UDP + Sucrose (R00806, EC 2.4.1.13). Catalysed by sucrose synthase: susA_1 (BDGGKGIB_01184), susA_2 (BDGGKGIB_01317).
D-Glucuronolactone <=> D-Glucarate. D-Glucuronolactone + NAD+ + 2 H2O <=> D-Glucarate + NADH + H+ (R02957, EC 1.2.1.3). Catalysed by aldehyde dehydrogenase (NAD+): alkH, styD.
L-Tryptophan <=> Indolepyruvate. L-Tryptophan + NAD+ + H2O <=> Indolepyruvate + Ammonia + NADH + H+ (R00675, EC 1.4.1.19). Catalysed by tryptophan dehydrogenase: ldh.
Indole-3-acetaldehyde <=> Indole-3-acetate. Indole-3-acetaldehyde + NAD+ + H2O <=> Indole-3-acetate + NADH + H+ (R02678, EC 1.2.1.3). Catalysed by aldehyde dehydrogenase (NAD+): alkH, styD.
(Indol-3-yl)acetamide <=> Indole-3-acetate. (Indol-3-yl)acetamide + H2O <=> Indole-3-acetate + Ammonia (R03096, EC 3.5.1.4). Catalysed by amidase: amiB2.
Nicotinate D-ribonucleotide <=> Nicotinate. Nicotinate D-ribonucleotide + Diphosphate + ADP + Orthophosphate <=> Nicotinate + 5-Phospho-alpha-D-ribose 1-diphosphate + ATP + H2O + H+ (R01724, EC 6.3.4.21). Catalysed by nicotinate phosphoribosyltransferase: pncB2 (BDGGKGIB_00045).
Nicotinate D-ribonucleotide <=> Nicotinate D-ribonucleoside. Nicotinate D-ribonucleotide + H2O <=> Nicotinate D-ribonucleoside + Orthophosphate (R03346, EC 3.1.3.5). Catalysed by 5'/3'-nucleotidase: surE_1, surE_2.
NAD+ <=> NADP+. ATP + NAD+ <=> ADP + NADP+ (R00104, EC 2.7.1.23). Catalysed by NAD+ kinase: nadK_1 (BDGGKGIB_00303), nadK_2 (BDGGKGIB_02483).
NAD+ <=> NADP+. NADPH + NAD+ + H+ <=> NADP+ + NADH + H+ (R13176, EC 7.1.1.1). Catalysed by proton-translocating NAD(P)+ transhydrogenase subunit alpha: pntAA (BDGGKGIB_01777), pntA (BDGGKGIB_01778); proton-translocating NAD(P)+ transhydrogenase subunit beta: pntB (BDGGKGIB_01779).
dGDP <=> dGTP. dGTP + Pyruvate <=> dGDP + Phosphoenolpyruvate (R01858, EC 2.7.1.40). Catalysed by pyruvate kinase: pyk.
dGDP <=> dGMP. ATP + dGMP <=> ADP + dGDP (R02090, EC 2.7.4.8). Catalysed by guanylate kinase: gmk.
dCDP <=> dCMP. ATP + dCMP <=> ADP + dCDP (R01665, EC 2.7.4.25). Catalysed by pantoate ligase / CMP/dCMP kinase: panC.
4-Methyl-2-oxopentanoate <=> L-Leucine. L-Leucine + H2O + NAD+ <=> 4-Methyl-2-oxopentanoate + Ammonia + NADH + H+ (R01088, EC 1.4.1.9). Catalysed by leucine dehydrogenase: ldh.
L-Alanine <=> Pyruvate. L-Alanine + NAD+ + H2O <=> Pyruvate + Ammonia + NADH + H+ (R00396, EC 1.4.1.1). Catalysed by alanine dehydrogenase: ald (BDGGKGIB_04420).
L-Alanine <=> D-Alanine (R00401, EC 5.1.1.1). Catalysed by alanine racemase: alr1 (BDGGKGIB_00313).
4-Guanidinobutanamide <=> 4-Guanidinobutanoate. 4-Guanidinobutanamide + H2O <=> 4-Guanidinobutanoate + Ammonia (R03180, EC 3.5.1.4). Catalysed by amidase: amiB2.
Indole <=> L-Tryptophan. L-Serine + Indole <=> L-Tryptophan + H2O (R00674, EC 4.2.1.20). Catalysed by tryptophan synthase alpha chain: trpA_1, trpA_2; tryptophan synthase beta chain: trpB_1, trpB_2.
Pyridoxal phosphate <=> Pyridoxamine phosphate. Pyridoxamine phosphate + H2O + Oxygen <=> Pyridoxal phosphate + Ammonia + Hydrogen peroxide (R00277, EC 1.4.3.5). Catalysed by pyridoxamine 5'-phosphate oxidase: pdxH_1, pdxH_2.
D-Glucono-1,5-lactone <=> beta-D-Glucose. beta-D-Glucose + NAD+ <=> D-Glucono-1,5-lactone + NADH + H+ (R01520, EC 1.1.1.47). Catalysed by glucose 1-dehydrogenase: BDGGKGIB_03466.
D-Glucono-1,5-lactone <=> beta-D-Glucose. beta-D-Glucose + NADP+ <=> D-Glucono-1,5-lactone + NADPH + H+ (R01521, EC 1.1.1.47). Catalysed by glucose 1-dehydrogenase: BDGGKGIB_03466.
D-Gluconic acid <=> 6-Phospho-D-gluconate. ATP + D-Gluconic acid <=> ADP + 6-Phospho-D-gluconate (R01737, EC 2.7.1.12). Catalysed by gluconokinase: gntK (BDGGKGIB_04558).
O-Phospho-L-serine <=> L-Cysteine. O-Phospho-L-serine + Hydrogen sulfide <=> L-Cysteine + Orthophosphate (R07274, EC 2.5.1.47). Catalysed by cysteine synthase: cysK1_1, cbs, cysK1_2.
dTTP <=> dTMP. dTTP + H2O <=> dTMP + Diphosphate (R11323, EC 3.6.1.-). Catalysed by nucleoside triphosphate pyrophosphatase: BDGGKGIB_03698.
Thymidine <=> dTMP. dTMP + H2O <=> Thymidine + Orthophosphate (R01569, EC 3.1.3.5). Catalysed by 5'/3'-nucleotidase: surE_1, surE_2.
7,8-Diaminononanoate <=> 8-Amino-7-(carboxyamino)nonanoate. 7,8-Diaminononanoate + CO2 <=> 8-Amino-7-(carboxyamino)nonanoate (R12933, EC 6.3.3.3). Catalysed by dethiobiotin synthetase: bioD1.
Biotin <=> Biotinyl-5'-AMP. ATP + Biotin <=> Diphosphate + Biotinyl-5'-AMP (R01074, EC 6.3.4.15). Catalysed by BirA family transcriptional regulator, biotin operon repressor / biotin---[acetyl-CoA-carboxylase] ligase: birA (BDGGKGIB_01882).
Biotinyl-5'-AMP <=> Holo-[carboxylase]. Biotinyl-5'-AMP + Apo-[carboxylase] <=> AMP + Holo-[carboxylase] (R05145, EC 6.3.4.15). Catalysed by BirA family transcriptional regulator, biotin operon repressor / biotin---[acetyl-CoA-carboxylase] ligase: birA.
Urea <=> HCO3-. Urea + 2 H2O <=> HCO3- + 2 Ammonia (R13420, EC 3.5.1.5). Catalysed by urease subunit alpha: ureC (BDGGKGIB_00480); urease subunit beta: ureB1 (BDGGKGIB_00482); urease subunit gamma: ureA (BDGGKGIB_00483), BDGGKGIB_02746.
Starch <=> Dextrin. Starch <=> Dextrin + Maltose (R02112, EC 3.2.1.1, 3.2.1.133). Catalysed by cyclomaltodextrinase / maltogenic alpha-amylase / neopullulanase: tvaII (BDGGKGIB_02306); maltose alpha-D-glucosyltransferase / alpha-amylase: treS (BDGGKGIB_00299).
Cyclomaltodextrin <=> Maltodextrin. Cyclomaltodextrin + H2O <=> Maltodextrin (R03122, EC 3.2.1.54). Catalysed by cyclomaltodextrinase / maltogenic alpha-amylase / neopullulanase: tvaII.
Maltodextrin <=> Maltose. Maltodextrin + H2O <=> Maltose (R11262, EC 3.2.1.1, 3.2.1.133). Catalysed by cyclomaltodextrinase / maltogenic alpha-amylase / neopullulanase: tvaII; maltose alpha-D-glucosyltransferase / alpha-amylase: treS.
Maltose <=> D-Glucose. Maltose + H2O <=> 2 D-Glucose (R00028, EC 3.2.1.20). Catalysed by alpha-glucosidase: BDGGKGIB_02490.
Maltose <=> alpha,alpha-Trehalose (R01557, EC 5.4.99.16). Catalysed by maltose alpha-D-glucosyltransferase / alpha-amylase: treS.
Maltose <=> D-Glucose. Amylose + n D-Glucose <=> n Maltose (R05196, EC 2.4.1.25). Catalysed by 4-alpha-glucanotransferase: malQ.
4a-Hydroxytetrahydrobiopterin <=> Dihydrobiopterin. 4a-Hydroxytetrahydrobiopterin <=> Dihydrobiopterin + H2O (R04734, EC 4.2.1.96). Catalysed by 4a-hydroxytetrahydrobiopterin dehydratase: BDGGKGIB_03358.
L-Ornithine <=> L-Proline. L-Ornithine <=> L-Proline + Ammonia (R00671, EC 4.3.1.12). Catalysed by arginine dihydrolase / ornithine cyclodeaminase: BDGGKGIB_02232.
N-Acylsphingosine <=> Glucosylceramide. Glucosylceramide + H2O <=> D-Glucose + N-Acylsphingosine (R01498, EC 3.2.1.45). Catalysed by non-lysosomal glucosylceramidase: BDGGKGIB_01954.
Reduced FMN <=> Prenylated FMNH2. Dimethylallyl phosphate + Reduced FMN <=> Prenylated FMNH2 + Orthophosphate (R11225, EC 2.5.1.129). Catalysed by flavin prenyltransferase: ubiX.
S-(Hydroxymethyl)glutathione <=> S-Formylglutathione. S-(Hydroxymethyl)glutathione + NAD+ <=> S-Formylglutathione + NADH + H+ (R06983, EC 1.1.1.284). Catalysed by S-(hydroxymethyl)glutathione dehydrogenase / alcohol dehydrogenase: flhA.
S-Formylglutathione <=> Formate. S-Formylglutathione + H2O <=> Formate + Glutathione (R00527, EC 3.1.2.12). Catalysed by S-formylglutathione hydrolase: BDGGKGIB_02945.
D-Galacturonate <=> D-Galactaro-1,5-lactone. D-Galacturonate + NAD+ <=> D-Galactaro-1,5-lactone + NADH + H+ (R10841, EC 1.1.1.203). Catalysed by uronate dehydrogenase: udh (BDGGKGIB_03341).
Molybdoenzyme molybdenum cofactor <=> Guanylyl molybdenum cofactor. Molybdoenzyme molybdenum cofactor + GTP <=> Guanylyl molybdenum cofactor + Diphosphate (R11581, EC 2.7.7.77). Catalysed by molybdenum cofactor guanylyltransferase: mobA (BDGGKGIB_00582).
5-Oxoproline <=> L-Glutamate. ATP + 5-Oxoproline + 2 H2O <=> ADP + Orthophosphate + L-Glutamate (R00251, EC 3.5.2.9). Catalysed by 5-oxoprolinase (ATP-hydrolysing): apc3 (BDGGKGIB_01640).
Propanoate <=> Propanoyl-CoA. ATP + Propanoate + CoA <=> AMP + Diphosphate + Propanoyl-CoA (R00925, EC 6.2.1.1). Catalysed by acetyl-CoA synthetase: acsA.
Propanoate <=> Propanoyl phosphate. ATP + Propanoate <=> ADP + Propanoyl phosphate (R01353, EC 2.7.2.1). Catalysed by acetate kinase: ackA.
D-Tagatose 6-phosphate <=> D-Tagatose 1,6-bisphosphate. D-Tagatose 6-phosphate + ATP <=> D-Tagatose 1,6-bisphosphate + ADP (R03236, EC 2.7.1.11). Catalysed by ATP-dependent phosphofructokinase / diphosphate-dependent phosphofructokinase: pfp.
myo-Inositol 4-phosphate <=> myo-Inositol. myo-Inositol 4-phosphate + H2O <=> myo-Inositol + Orthophosphate (R01186, EC 3.1.3.25). Catalysed by myo-inositol-1(or 4)-monophosphatase: suhB_1, suhB_2.
4-Aminobutyraldehyde <=> 4-Aminobutanoate. 4-Aminobutyraldehyde + NADP+ + H2O <=> 4-Aminobutanoate + NADPH + H+ (R01986, EC 1.2.1.3). Catalysed by aldehyde dehydrogenase (NAD+): alkH, styD.
4-Aminobutyraldehyde <=> 4-Aminobutanoate. 4-Aminobutyraldehyde + NAD+ + H2O <=> 4-Aminobutanoate + NADH + H+ (R02549, EC 1.2.1.3). Catalysed by aldehyde dehydrogenase (NAD+): alkH, styD.
Carboxyspermidine <=> Spermidine. Carboxyspermidine <=> Spermidine + CO2 (R09081, EC 4.1.1.96). Catalysed by carboxynorspermidine decarboxylase: suoC.
3,4-Dihydroxymandelaldehyde <=> 3,4-Dihydroxyphenylethyleneglycol. 3,4-Dihydroxyphenylethyleneglycol + NAD+ <=> 3,4-Dihydroxymandelaldehyde + NADH + H+ (R04880, EC 1.1.1.1). Catalysed by S-(hydroxymethyl)glutathione dehydrogenase / alcohol dehydrogenase: flhA.
Creatinine <=> Creatine. Creatinine + H2O <=> Creatine (R01884, EC 3.5.2.10). Catalysed by creatinine amidohydrolase: mftE (BDGGKGIB_02319), crnA (BDGGKGIB_04487).
Creatinine <=> N-Methylhydantoin. Creatinine + H2O <=> N-Methylhydantoin + Ammonia (R02922, EC 3.5.4.21). Catalysed by cytosine/creatinine deaminase: tadA_1.
N-Methylhydantoin <=> N-Carbamoylsarcosine. ATP + N-Methylhydantoin + 2 H2O <=> ADP + Orthophosphate + N-Carbamoylsarcosine (R03187, EC 3.5.2.14). Catalysed by N-methylhydantoinase B: apc4 (BDGGKGIB_01641).
L-Glutamate 5-semialdehyde <=> L-Glutamate. L-Glutamate 5-semialdehyde + NAD+ + H2O <=> L-Glutamate + NADH + H+ (R00245, EC 1.2.1.88). Catalysed by RHH-type transcriptional regulator, proline utilization regulon repressor / proline dehydrogenase / delta 1-pyrroline-5-carboxylate dehydrogenase: rocA1.
3'-Phosphoadenylyl sulfate <=> Adenylyl sulfate. 3'-Phosphoadenylyl sulfate + H2O <=> Adenylyl sulfate + Orthophosphate (R00508, EC 3.1.3.7). Catalysed by 3'(2'), 5'-bisphosphate nucleotidase: cysQ (BDGGKGIB_03173).
UDP-L-arabinose <=> UDP-L-arabinofuranose (R09009, EC 5.4.99.9). Catalysed by UDP-galactopyranose mutase: rfbD_3.
Raffinose <=> Melibiose. Raffinose + H2O <=> Melibiose + D-Fructose (R02410, EC 3.2.1.26). Catalysed by beta-fructofuranosidase: BDGGKGIB_02547, BDGGKGIB_04298.
Stachyose <=> D-Gal alpha 1->6D-Gal alpha 1->6D-Glucose. Stachyose + H2O <=> D-Gal alpha 1->6D-Gal alpha 1->6D-Glucose + D-Fructose (R03635, EC 3.2.1.26). Catalysed by beta-fructofuranosidase: BDGGKGIB_02547, BDGGKGIB_04298.
sn-Glycerol 3-phosphate <=> Glycerone phosphate. sn-Glycerol 3-phosphate + NAD+ <=> Glycerone phosphate + NADH + H+ (R00842, EC 1.1.1.94). Catalysed by glycerol-3-phosphate dehydrogenase (NAD(P)+): gpsA (BDGGKGIB_03905).
sn-Glycerol 3-phosphate <=> Glycerone phosphate. sn-Glycerol 3-phosphate + NADP+ <=> Glycerone phosphate + NADPH + H+ (R00844, EC 1.1.1.94). Catalysed by glycerol-3-phosphate dehydrogenase (NAD(P)+): gpsA.
